One subsystem of iHsaEC21_CLEAN_with_HMPV_VBOF (MSBIDynamics/HMPV-Host-VBOF), a genome-scale metabolic model of an organism or community that the file does not name: 5 reactions and 11 genes.
The model file names no subsystems; reactions are grouped by the subsystem or pathway that their identifiers have in BiGG, VMH, KEGG or MetaCyc, so a group may be only a fragment of its pathway.

1. CYTOCHROME-B5-REDUCTASE-RXN, EC 1.6.2.2
   2 a ferricytochrome b5 + Nicotinamide adenine dinucleotide - reduced <=> 2 a ferrocytochrome b5 + Nicotinamide adenine dinucleotide + H+  (CCO-CYTOSOL)
   Genes: CYB5RL [G66_32347] or CYB5R3 [HS02015] or CYB5R4 [HS00849] or CYB5R2 [HS09388] or CYB5R1 [HS08391]

2. RXN-12625, EC 3.2.1.52
   N,N'-diacetylchitobiose + H2O <=> 2 N-Acetyl-D-glucosamine  (compartment l)
   Genes: HEXDC [HS15800] or HEXA [HS06726] or HEXB [HS00629]

3. RXN-9989, EC 3.1.3.29
   N-acetyl-beta-neuraminate 9-phosphate + H2O <=> N-acetyl-beta-neuraminate + Phosphate  (CCO-CYTOSOL)
   Genes: NANP [HS10082]

4. RXN-9990, EC 2.7.7.43
   N-acetyl-beta-neuraminate + CTP <=> CMP-N-acetyl-beta-neuraminate + Diphosphate  (CCO-CYTOSOL)
   Genes: CMAS [HS03454]

5. N-ACETYLNEURAMINATE-SYNTHASE-RXN, EC 2.5.1.56
   N-acetyl-D-mannosamine + H2O + Phosphoenolpyruvate <=> N-acetyl-beta-neuraminate + Phosphate  (CCO-CYTOSOL)
   Genes: NANS [HS01818]

Subsystem: Amino sugar and nucleotide sugar metabolism